# Histidine metabolism - Agarivorans sp. QJM3NY_29
KEGG pathway agaq00340
Organism: Agarivorans sp. QJM3NY_29 (Prokaryotes > Bacteria > other Gammaproteobacteria > Agarivorans)
The steps and any description are KEGG's general ones. This genome's genes are matched to them by orthology.
Only part of this genome's gene assignments is listed here.
Class: Metabolism > Amino acid metabolism

Reactions:
* N-(5'-Phospho-D-1'-ribulosylformimino)-5-amino-1-(5''-phospho-D-ribosyl)-4-imidazolecarboxamide => D-erythro-1-(Imidazol-4-yl)glycerol 3-phosphate. N-(5'-Phospho-D-1'-ribulosylformimino)-5-amino-1-(5''-phospho-D-ribosyl)-4-imidazolecarboxamide + L-Glutamine <=> D-erythro-1-(Imidazol-4-yl)glycerol 3-phosphate + 1-(5'-Phosphoribosyl)-5-amino-4-imidazolecarboxamide + L-Glutamate (R04558, EC 4.3.2.10). Catalysed by imidazole glycerol-phosphate synthase subunit HisF: hisF (ACRRS0_17545).
